# Metabolic pathways - Labrus mixtus (cuckoo wrasse) (part 13 of 13)
KEGG pathway lmix01100
Organism: Labrus mixtus (cuckoo wrasse) (Eukaryotes > Animals > Fishes > other Teleostei)
Genes are placed on KEGG's reference pathway by orthology. The organism may not use every step.

Further reactions
  20-HETE <=> Arachidonate. Arachidonate + [Reduced NADPH---hemoprotein reductase] + Oxygen <=> 20-HETE + [Oxidized NADPH---hemoprotein reductase] + H2O (R07041, EC 1.14.14.80). Catalysed by long-chain fatty acid omega-monooxygenase: cyp2u1 (132990148).
  11H-14,15-EETA <=> 15(S)-HPETE. 15(S)-HPETE <=> 11H-14,15-EETA (R07043, EC 1.14.14.1). Catalysed by cytochrome P450 family 2 subfamily J: 132955547, 132958642, 132971951, 132972021, 132972026.
  15(S)-HPETE <=> Arachidonate. Arachidonate + Oxygen <=> 15(S)-HPETE (R01593, EC 1.13.11.33). Catalysed by arachidonate 15-lipoxygenase (second type) / 8-lipoxygenase (S-type): 132954946, zgc:152891, 132990208, 132990211, 132990440, 132990448, 132990456.
  15(S)-HPETE <=> (15S)-15-Hydroxy-5,8,11-cis-13-trans-eicosatetraenoate. 2 Glutathione + 15(S)-HPETE <=> Glutathione disulfide + (15S)-15-Hydroxy-5,8,11-cis-13-trans-eicosatetraenoate + H2O (R07035, EC 1.11.1.12). Catalysed by phospholipid-hydroperoxide glutathione peroxidase: gpx4a, 132979002.
  15(S)-HPETE <=> 15H-11,12-EETA (R07042, EC 1.14.14.1). Catalysed by cytochrome P450 family 2 subfamily J: 132955547, 132958642, 132971951, 132972021, 132972026.
  15H-11,12-EETA <=> 11,12,15-THETA. 15H-11,12-EETA + H2O <=> 11,12,15-THETA (R07044, EC 1.14.14.1). Catalysed by cytochrome P450 family 2 subfamily J: 132955547, 132958642, 132971951, 132972021, 132972026.
  11H-14,15-EETA <=> 11,14,15-THETA. 11H-14,15-EETA + H2O <=> 11,14,15-THETA (R07045, EC 1.14.14.1). Catalysed by cytochrome P450 family 2 subfamily J: 132955547, 132958642, 132971951, 132972021, 132972026.
  19(S)-HETE <=> Arachidonate. Arachidonate + [Reduced NADPH---hemoprotein reductase] + Oxygen <=> 19(S)-HETE + [Oxidized NADPH---hemoprotein reductase] + H2O (R07046, EC 1.14.14.1, 1.14.14.80). Catalysed by cytochrome P450 family 2 subfamily J: 132955547, 132958642, 132971951, 132972021, 132972026; long-chain fatty acid omega-monooxygenase: cyp2u1.
  9(10)-EpOME <=> Linoleate. Linoleate + Oxygen + NADPH + H+ <=> 9(10)-EpOME + NADP+ + H2O (R07055, EC 1.14.14.1). Catalysed by cytochrome P450 family 2 subfamily J: 132955547, 132958642, 132971951, 132972021, 132972026; cytochrome P450 family 3 subfamily A: 132975546, 132975547, 132975549, 132975550, 132988237, 132988257, 132989299.
  12(13)-EpOME <=> Linoleate. Linoleate + Oxygen + NADPH + H+ <=> 12(13)-EpOME + NADP+ + H2O (R07056, EC 1.14.14.1). Catalysed by cytochrome P450 family 2 subfamily J: 132955547, 132958642, 132971951, 132972021, 132972026; cytochrome P450 family 3 subfamily A: 132975546, 132975547, 132975549, 132975550, 132988237, 132988257, 132989299.
  1-(1-Alkenyl)-sn-glycero-3-phosphoethanolamine <=> O-1-Alk-1-enyl-2-acyl-sn-glycero-3-phosphoethanolamine. O-1-Alk-1-enyl-2-acyl-sn-glycero-3-phosphoethanolamine + H2O <=> 1-(1-Alkenyl)-sn-glycero-3-phosphoethanolamine + Carboxylate (R07379, EC 3.1.1.4). Catalysed by secretory phospholipase A2: pla2g10, pla2g1b, 132973902, 132974022, pla2g12b, proca1, 132981632, pla2g12a, pla2g3, 132992317; phospholipase B1, membrane-associated: 132984799, 132985136, 132992941, plb1; cytosolic phospholipase A2: 132954035, 132954366, 132955461, 132968251, 132995778; calcium-independent phospholipase A2: pla2g6; HRAS-like suppressor 3: plaat1l, 132982036, 132993391.
  1-(1-Alkenyl)-sn-glycero-3-phosphoethanolamine <=> 1-(1-Alkenyl)-sn-glycerol. 1-(1-Alkenyl)-sn-glycero-3-phosphoethanolamine + H2O <=> 1-(1-Alkenyl)-sn-glycerol + Ethanolamine phosphate (R07380, EC 3.1.4.-). Catalysed by ectonucleotide pyrophosphatase/phosphodiesterase family member 6: enpp6 (132982540).
  1-(1-Alkenyl)-sn-glycero-3-phosphoethanolamine <=> 1-(1-Alkenyl)-sn-glycero-3-phosphate. 1-(1-Alkenyl)-sn-glycero-3-phosphoethanolamine + H2O <=> 1-(1-Alkenyl)-sn-glycero-3-phosphate + Ethanolamine (R07388, EC 3.1.4.39). Catalysed by ectonucleotide pyrophosphatase/phosphodiesterase family member 2: enpp2 (132983320), enpp2l (132991393); lysophospholipase D: gdpd3a (132954158), gdpd1 (132980287).
  4-Fluoromuconolactone <=> 2-Maleylacetate. 4-Fluoromuconolactone + H2O <=> 2-Maleylacetate + Hydrofluoric acid (R08121, EC 3.1.1.45). Catalysed by carboxymethylenebutenolidase: cmbl.
  9-cis-Retinol <=> 9-cis-Retinal. 9-cis-Retinol + NAD+ <=> 9-cis-Retinal + NADH + H+ (R08382, EC 1.1.1.315). Catalysed by 11-cis-retinol dehydrogenase / 3alpha-hydroxysteroid dehydrogenase: rdh5.
  9-cis-Retinal <=> 9-cis-Retinoic acid. 9-cis-Retinal + Oxygen + H2O <=> 9-cis-Retinoic acid + Hydrogen peroxide (R08384, EC 1.2.3.1). Catalysed by aldehyde oxidase: aox6.
  9-cis-Retinal <=> 9-cis-Retinoic acid. 9-cis-Retinal + NAD+ + H2O <=> 9-cis-Retinoic acid + NADH + H+ (R08385, EC 1.2.1.36). Catalysed by retinal dehydrogenase: 132974004, aldh1a2, aldh1a3.
  9-cis-Retinol <=> 9-cis-Retinal. 9-cis-Retinol + NADP+ <=> 9-cis-Retinal + NADPH + H+ (R08383, EC 1.1.1.-). Catalysed by dehydrogenase/reductase SDR family member 4: dhrs4; retinol dehydrogenase 12: 132972410, si:ch211-107o10.3, 132983207, 132983214, rdh12, zgc:112332, rdh12l, si:dkey-73n8.3.
  Allopregnanolone <=> 5alpha-Pregnane-3alpha,17alpha-diol-20-one. Allopregnanolone + [Reduced NADPH---hemoprotein reductase] + Oxygen <=> 5alpha-Pregnane-3alpha,17alpha-diol-20-one + [Oxidized NADPH---hemoprotein reductase] + H2O (R13213, EC 1.14.14.19). Catalysed by steroid 17alpha-monooxygenase / 17alpha-hydroxyprogesterone deacetylase: 132958106, cyp17a1.
  N-Acetyl-D-galactosamine <=> N-Acetyl-alpha-D-galactosamine 1-phosphate. N-Acetyl-D-galactosamine + ATP <=> N-Acetyl-alpha-D-galactosamine 1-phosphate + ADP (R08967, EC 2.7.1.157). Catalysed by N-acetylgalactosamine kinase: galk2 (132972640).
  Links Long-chain acyl-CoA and CoA. Long-chain acyl-CoA + H2O <=> Long-chain fatty acid + CoA (R09450, EC 3.1.2.2). Catalysed by acyl-coenzyme A thioesterase 1/2/4: 132972962, 132974399, 132979525, 132979526, acot20; acyl-coenzyme A thioesterase THEM4: them4 (132984021); acyl-coenzyme A thioesterase 7: acot7; acyl-coenzyme A thioesterase MBLAC2: mblac2 (132974139).
  Prostaglandin F2alpha <=> Prostaglandin H2. Thioredoxin + Prostaglandin H2 <=> Thioredoxin disulfide + Prostaglandin F2alpha (R09506, EC 1.11.1.20). Catalysed by prostamide/prostaglandin F2alpha synthase: prxl2b (132978092).
  FADH2 <=> FAD. FAD + NADPH + H+ <=> FADH2 + NADP+ (R09520, EC 1.5.1.30). Catalysed by biliverdin reductase / flavin reductase: blvrb.
  Phosphatidylinositol-3,4,5-trisphosphate <=> 1-Phosphatidyl-1D-myo-inositol 3,4-bisphosphate. Phosphatidylinositol-3,4,5-trisphosphate + H2O <=> 1-Phosphatidyl-1D-myo-inositol 3,4-bisphosphate + Orthophosphate (R09827, EC 3.1.3.36, 3.1.3.86). Catalysed by inositol polyphosphate 5-phosphatase INPP5B/F: ocrl, inpp5b; phosphatidylinositol-3,4,5-trisphosphate 5-phosphatase 1: inpp5d (132957192); phosphatidylinositol-3,4,5-trisphosphate 5-phosphatase 2: inppl1a (132980299), inppl1b (132982099); inositol polyphosphate 5-phosphatase INPP5E: inpp5e; synaptojanin: synj1.
  Leukotriene C4 <=> Leukotriene D4. Leukotriene C4 + H2O <=> Leukotriene D4 + L-Glutamate (R09875, EC 3.4.19.14). Catalysed by gamma-glutamyltranspeptidase / glutathione hydrolase / leukotriene-C4 hydrolase: ggt5a, ggt1a, ggt1b, ggt5b.
  2,3-Epoxymenaquinone <=> Menaquinol. 2,3-Epoxymenaquinone + Gla protein + H2O <=> Menaquinol + Gla protein precursor + CO2 + Oxygen (R09991, EC 4.1.1.90). Catalysed by vitamin K-dependent gamma-carboxylase: ggcx.
  2,3-Epoxymenaquinone <=> Menaquinone. 2,3-Epoxymenaquinone + Dithiothreitol <=> Menaquinone + Oxidized dithiothreitol + H2O (R09992, EC 1.17.4.4). Catalysed by vitamin-K-epoxide reductase (warfarin-sensitive): vkorc1, vkorc1l1.
  Linamarin <=> Acetone cyanohydrin. Linamarin + H2O <=> Acetone cyanohydrin + beta-D-Glucose (R10040, EC 3.2.1.21). Catalysed by beta-glucosidase: gba3.
  N-Acetylaspartylglutamate <=> N-Acetyl-L-aspartate. ATP + N-Acetyl-L-aspartate + L-Glutamate <=> ADP + Orthophosphate + N-Acetylaspartylglutamate (R10678, EC 6.3.2.41). Catalysed by beta-citrylglutamate/N-acetylaspartylglutamate synthase: rimkla.
  Very-long-chain (3R)-3-hydroxyacyl-CoA <=> Very-long-chain 3-oxoacyl-CoA. Very-long-chain (3R)-3-hydroxyacyl-CoA + NADP+ <=> Very-long-chain 3-oxoacyl-CoA + NADPH + H+ (R10826, EC 1.1.1.330). Catalysed by 17beta-estradiol 17-dehydrogenase / very-long-chain 3-oxoacyl-CoA reductase: hsd17b12a, hsd20b2, hsd17b12b.
  Very-long-chain (3R)-3-hydroxyacyl-CoA <=> Very-long-chain trans-2,3-dehydroacyl-CoA. Very-long-chain (3R)-3-hydroxyacyl-CoA <=> Very-long-chain trans-2,3-dehydroacyl-CoA + H2O (R10827, EC 4.2.1.134). Catalysed by very-long-chain (3R)-3-hydroxyacyl-CoA dehydratase: hacd4 (132958511), hacd3 (132972536), hacd2 (132986596), 132990583, hacd1 (132994350).
  1-Phosphatidyl-1D-myo-inositol 3,5-bisphosphate <=> 1-Phosphatidyl-1D-myo-inositol 5-phosphate. 1-Phosphatidyl-1D-myo-inositol 3,5-bisphosphate + H2O <=> 1-Phosphatidyl-1D-myo-inositol 5-phosphate + Orthophosphate (R10928, EC 3.1.3.95). Catalysed by myotubularin: mtm1; myotubularin-related protein 1/2: mtmr1a (132959005), mtmr2 (132988218); myotubularin-related protein 3/4: mtmr3 (132973684), mtmr4 (132988654); myotubularin-related protein 6/7/8: mtmr7b (132982375), mtmr7a (132982406), mtmr6 (132994110); myotubularin-related protein 14: mtmr14 (132977109).
  1-Phosphatidyl-1D-myo-inositol 5-phosphate <=> 1-Phosphatidyl-D-myo-inositol 4,5-bisphosphate. ATP + 1-Phosphatidyl-1D-myo-inositol 5-phosphate <=> ADP + 1-Phosphatidyl-D-myo-inositol 4,5-bisphosphate (R05803, EC 2.7.1.149). Catalysed by 1-phosphatidylinositol-5-phosphate 4-kinase: 132977824, 132981840, pip4k2ca (132990111), pip4k2aa (132994574).
  (S)-2-Aminobutanoate <=> 2-Oxobutanoate. (S)-2-Aminobutanoate + 2-Oxoglutarate <=> 2-Oxobutanoate + L-Glutamate (R10991, EC 2.6.1.42). Catalysed by branched-chain amino acid aminotransferase: bcat1, bcat2.
  (S)-2-Aminobutanoate <=> 2-Oxobutanoate. L-Alanine + 2-Oxobutanoate <=> Pyruvate + (S)-2-Aminobutanoate (R10992, EC 2.6.1.44). Catalysed by alanine-glyoxylate transaminase / (R)-3-amino-2-methylpropionate-pyruvate transaminase: 132992106, 132992107.
  (S)-2-Aminobutanoate <=> gamma-L-Glutamyl-L-2-aminobutyrate. ATP + L-Glutamate + (S)-2-Aminobutanoate <=> ADP + Orthophosphate + gamma-L-Glutamyl-L-2-aminobutyrate (R10993, EC 6.3.2.2). Catalysed by glutamate---cysteine ligase catalytic subunit: gclc; glutamate---cysteine ligase regulatory subunit: gclm.
  gamma-L-Glutamyl-L-2-aminobutyrate <=> Ophthalmate. ATP + gamma-L-Glutamyl-L-2-aminobutyrate + Glycine <=> ADP + Orthophosphate + Ophthalmate (R10994, EC 6.3.2.3). Catalysed by glutathione synthase: gss.
  1-Phosphatidyl-1D-myo-inositol 3,5-bisphosphate <=> 1-Phosphatidyl-1D-myo-inositol 3-phosphate. 1-Phosphatidyl-1D-myo-inositol 3,5-bisphosphate + H2O <=> 1-Phosphatidyl-1D-myo-inositol 3-phosphate + Orthophosphate (R12124, EC 3.1.3.-). Catalysed by phosphatidylinositol 3,5-bisphosphate 5-phosphatase: fig4a (132984963).
  Polyprenol <=> Dolichol. Dolichol + NADP+ <=> Polyprenol + NADPH + H+ (R12299, EC 1.3.1.94). Catalysed by 3-oxo-5-alpha-steroid 4-dehydrogenase 3 / polyprenol reductase: srd5a3.
  Dolichol <=> Dolichyl phosphate. CTP + Dolichol <=> CDP + Dolichyl phosphate (R01018, EC 2.7.1.108). Catalysed by dolichol kinase: dolk (132992132).
  Dolichol <=> Dolichal. Dolichol + NADP+ <=> Dolichal + NADPH + H+ (R13403, EC 1.1.1.441). Catalysed by polyprenol dehydrogenase [NAD(P)H]: 132987258.
  Dolichal <=> ditrans,polycis-Polyprenal. Dolichal + NADP+ <=> ditrans,polycis-Polyprenal + NADPH + H+ (R13444, EC 1.3.1.94). Catalysed by 3-oxo-5-alpha-steroid 4-dehydrogenase 3 / polyprenol reductase: srd5a3.
  C22972 <=> C22966 + Hexadecanoic acid. C22972 + H2O <=> C22966 + Hexadecanoic acid (R12687, EC 3.-.-.-). Catalysed by GPI inositol-deacylase: pgap1.
  C22966 <=> C22967. C22966 + H2O <=> C22967 + Unsaturated fatty acid (R13395, EC 3.1.1.-). Catalysed by post-GPI attachment to proteins factor 3: pgap3.
  Daidzin <=> Daidzein. Daidzin + H2O <=> Daidzein + beta-D-Glucose (R13051, EC 3.2.1.21). Catalysed by beta-glucosidase: gba3.
  5alpha-Pregnane-3,20-dione <=> 5alpha-Pregnan-17alpha-ol-3,20-dione. 5alpha-Pregnane-3,20-dione + [Reduced NADPH---hemoprotein reductase] + Oxygen <=> 5alpha-Pregnan-17alpha-ol-3,20-dione + [Oxidized NADPH---hemoprotein reductase] + H2O (R13212, EC 1.14.14.19). Catalysed by steroid 17alpha-monooxygenase / 17alpha-hydroxyprogesterone deacetylase: 132958106, cyp17a1.
  (GlcN)1 (Man)3 (EtN)2 (P)2 (protein)1 (Ino-P)1 <=> (GalNAc)1 (GlcN)1 (Man)3 (EtN)2 (P)2 (protein)1 (Ino-P)1. UDP-N-acetyl-D-galactosamine + G13046 <=> UDP + G13350 (R13390). Catalysed by post-GPI attachment to proteins factor 4: pgap4 (132960170).
  (GalNAc)1 (GlcN)1 (Man)3 (EtN)2 (P)2 (protein)1 (Ino-P)1 <=> (Gal)1 (GalNAc)1 (GlcN)1 (Man)3 (EtN)2 (P)2 (protein)1 (Ino-P)1. UDP-D-galactose + G13350 <=> UDP + G13351 (R13391, EC 2.4.1.62). Catalysed by ganglioside galactosyltransferase: b3galt4.
  Polyprenol <=> ditrans,polycis-Polyprenal. Polyprenol + NAD+ <=> ditrans,polycis-Polyprenal + NADH + H+ (R13402, EC 1.1.1.441). Catalysed by polyprenol dehydrogenase [NAD(P)H]: 132987258.
  21-Deoxycortisol <=> 11beta-Hydroxyandrost-4-ene-3,17-dione. 21-Deoxycortisol + [Reduced NADPH---hemoprotein reductase] + Oxygen <=> 11beta-Hydroxyandrost-4-ene-3,17-dione + Acetate + [Oxidized NADPH---hemoprotein reductase] + H2O (R13460, EC 1.14.14.32). Catalysed by steroid 17alpha-monooxygenase / 17alpha-hydroxyprogesterone deacetylase: 132958106, cyp17a1.
  Acyl-[acyl-carrier protein] + Malonyl-[acyl-carrier protein] <=> 3-Oxoacyl-[acyl-carrier protein] + CO2 + Acyl-carrier protein (R02768, EC 2.3.1.179). Catalysed by 3-oxoacyl-[acyl-carrier-protein] synthase II: oxsm.

Other genes on the map
  132973267: cytochrome b-c1 complex subunit Rieske, mitochondrial-like [K00411; EC 7.1.1.8]
  uqcrfs1 (132977985): cytochrome b-c1 complex subunit Rieske, mitochondrial [K00411; EC 7.1.1.8]
  cyc1 (132977289): ubiquinol-cytochrome c reductase cytochrome c1 subunit [K00413]
  uqcrc1 (132977636): ubiquinol-cytochrome c reductase core subunit 1 [K00414]
  uqcrh (132960515): cytochrome b-c1 complex subunit 6, mitochondrial isoform X1 [K00416]
  uqcrq (132981790): ubiquinol-cytochrome c reductase subunit 8 [K00418]
  uqcr10 (132991945): ubiquinol-cytochrome c reductase subunit 9 [K00419]
  scd (132955127): (RefSeq) acyl-CoA desaturase isoform X1 [K00507; EC 1.14.19.1]
  scdb (132975358): (RefSeq) stearoyl-CoA desaturase b [K00507; EC 1.14.19.1]
  b3gat1a (132980028): (RefSeq) galactosylgalactosylxylosylprotein 3-beta-glucuronosyltransferase 1 isoform X1 [K00735; EC 2.4.1.135]
  b3gat1b (132988507): (RefSeq) galactosylgalactosylxylosylprotein 3-beta-glucuronosyltransferase 1 [K00735; EC 2.4.1.135]
  st6gal2a (132986751): (RefSeq) beta-galactoside alpha-2,6-sialyltransferase 2 [K00779; EC 2.4.3.1]
  glceb (132963570): (RefSeq) D-glucuronyl C5-epimerase B [K01793; EC 5.1.3.17]
  atp5pb (132989916): F-type H+-transporting ATPase subunit b [K02127]
  atp5mc1 (132953906): F-type H+-transporting ATPase subunit c [K02128]
  132973078: F-type H+-transporting ATPase subunit c [K02128]
  atp5mc3a (132987425): F-type H+-transporting ATPase subunit c [K02128]
  atp5mf (132954313): F-type H+-transporting ATPase subunit f [K02130]
  atp5pf (132959700): F-type H+-transporting ATPase subunit 6 [K02131]
  132974568: F-type H+-transporting ATPase subunit alpha [K02132]
  atp5f1a (132992349): F-type H+-transporting ATPase subunit alpha [K02132]
  atp5f1b (132959750): (RefSeq) ATP synthase subunit beta, mitochondrial [K02133; EC 7.1.2.2]
  atp5f1d (132962509): F-type H+-transporting ATPase subunit delta [K02134]
  atp5f1e (132989200): F-type H+-transporting ATPase subunit epsilon [K02135]
  atp5f1c (132956822): F-type H+-transporting ATPase subunit gamma [K02136]
  atp5po (132981777): F-type H+-transporting ATPase subunit O [K02137]
  atp5pd (132985306): F-type H+-transporting ATPase subunit d [K02138]
  132979300: ATP synthase subunit g, mitochondrial-like [K02140]
  atp6v1h (132979314): V-type H+-transporting ATPase subunit H [K02144]
  132987832: V-type proton ATPase catalytic subunit A-like [K02145; EC 7.1.2.2]
  atp6v1ab (132994468): (RefSeq) V-type proton ATPase catalytic subunit A [K02145; EC 7.1.2.2]
  132987936: V-type proton ATPase subunit d 1 [K02146]
  atp6v1b2a (132975745): (RefSeq) V-type proton ATPase subunit B, kidney isoform [K02147]
  atp6v1b2b (132992219): (RefSeq) V-type proton ATPase subunit B, brain isoform isoform X1 [K02147]
  atp6v1c1b (132990734): V-type H+-transporting ATPase subunit C [K02148]
  atp6v1c2 (132993395): V-type H+-transporting ATPase subunit C [K02148]
  atp6v1d (132984839): V-type H+-transporting ATPase subunit D [K02149]
  atp6v1e1b (132956092): V-type H+-transporting ATPase subunit E [K02150]
  atp6v1e1a (132973292): V-type H+-transporting ATPase subunit E [K02150]
  atp6v1f (132956720): V-type H+-transporting ATPase subunit F [K02151]
  atp6v1g1 (132992050): V-type H+-transporting ATPase subunit G [K02152]
  atp6v0e1 (132982481): V-type H+-transporting ATPase subunit e [K02153]
  atp6v0e2 (132983137): V-type H+-transporting ATPase subunit e [K02153]
  atp6v0a1a (132954744): (RefSeq) V-type proton ATPase 116 kDa subunit a isoform X1 [K02154]
  atp6v0a1b (132955233): (RefSeq) V-type proton ATPase 116 kDa subunit a isoform X1 [K02154]
  atp6v0a2b (132974911): (RefSeq) V-type proton ATPase 116 kDa subunit a [K02154]
  tcirg1b (132981851): (RefSeq) T cell immune regulator 1, ATPase H+ transporting V0 subunit a3b [K02154]
  atp6v0a2a (132992200): (RefSeq) V-type proton ATPase 116 kDa subunit a 2 isoform X1 [K02154]
  atp6v0cb (132955474): V-type H+-transporting ATPase 16kDa proteolipid subunit [K02155]
  atp6v0ca (132995709): V-type H+-transporting ATPase 16kDa proteolipid subunit [K02155]
  cox11 (132955660): cytochrome c oxidase assembly protein subunit 11 [K02258]
  132977158: cytochrome c oxidase subunit 6c [K02268]
  132985486: cytochrome c oxidase subunit 7A2, mitochondrial-like [K02270]
  132988857: cytochrome c oxidase subunit 7b [K02271]
  132972308: cytochrome c oxidase subunit 8 [K02273]
  si:dkey-85n7.8 (132985485): cytochrome c oxidase subunit 8 [K02273]
  132993331: cytochrome c oxidase subunit 8 [K02273]
  fuom (132975245): (RefSeq) fucose mutarotase [K02431; EC 5.1.3.29]
  gnpda1 (132981763): (RefSeq) glucosamine-6-phosphate isomerase 1 [K02564; EC 3.5.99.6]
  132993256: glucosamine-6-phosphate isomerase 2 [K02564; EC 3.5.99.6]
  132981825: bifunctional heparan sulfate N-deacetylase/N-sulfotransferase 1-like [K02576; EC 3.5.1.-, 2.8.2.8]
  132975769: bifunctional heparan sulfate N-deacetylase/N-sulfotransferase 2-like [K02577; EC 3.5.1.-, 2.8.2.8]
  ndst3 (132991095): (RefSeq) bifunctional heparan sulfate N-deacetylase/N-sulfotransferase 4 isoform X1 [K02579; EC 3.5.1.-, 2.8.2.8]
  slc33a1 (132980226): MFS transporter, PAT family, solute carrier family 33 (acetyl-CoA transportor), member 1 [K03372; EC 2.3.1.-]
  atp6v0b (132979298): V-type H+-transporting ATPase 21kDa proteolipid subunit [K03661]
  atp6ap1b (132990058): V-type H+-transporting ATPase S1 subunit [K03662]
  atp6ap1a (132990189): V-type H+-transporting ATPase S1 subunit [K03662]
  ndufs4 (132974468): NADH dehydrogenase (ubiquinone) Fe-S protein 4 [K03937]
  ndufs5 (132990644): NADH dehydrogenase (ubiquinone) Fe-S protein 5 [K03938]
  ndufs6 (132991156): NADH dehydrogenase (ubiquinone) Fe-S protein 6 [K03939]
  ndufa1 (132982164): NADH dehydrogenase (ubiquinone) 1 alpha subcomplex subunit 1 [K03945]
  ndufa2 (132988401): NADH dehydrogenase (ubiquinone) 1 alpha subcomplex subunit 2 [K03946]
  ndufa3 (132983893): NADH dehydrogenase (ubiquinone) 1 alpha subcomplex subunit 3 [K03947]
  coxfa4a (132953901): NADH dehydrogenase (ubiquinone) 1 alpha subcomplex subunit 4 [K03948]
  coxfa4b (132954971): NADH dehydrogenase (ubiquinone) 1 alpha subcomplex subunit 4 [K03948]
  132977330: NADH dehydrogenase (ubiquinone) 1 alpha subcomplex subunit 4 [K03948]
  ndufa4l2a (132990013): NADH dehydrogenase (ubiquinone) 1 alpha subcomplex subunit 4 [K03948]
  ndufa5 (132956320): NADH dehydrogenase (ubiquinone) 1 alpha subcomplex subunit 5 [K03949]
  ndufa6 (132954618): NADH dehydrogenase (ubiquinone) 1 alpha subcomplex subunit 6 [K03950]
  ndufa7 (132966448): NADH dehydrogenase (ubiquinone) 1 alpha subcomplex subunit 7 [K03951]
  ndufa8 (132992024): NADH dehydrogenase (ubiquinone) 1 alpha subcomplex subunit 8 [K03952]
  ndufa9a (132973330): NADH dehydrogenase (ubiquinone) 1 alpha subcomplex subunit 9 [K03953]
  ndufa10 (132967181): NADH dehydrogenase (ubiquinone) 1 alpha subcomplex subunit 10 [K03954]
  ndufab1b (132954277): NADH dehydrogenase (ubiquinone) 1 alpha/beta subcomplex 1, acyl-carrier protein [K03955]
  ndufa11 (132958586): NADH dehydrogenase (ubiquinone) 1 alpha subcomplex subunit 11 [K03956]
  ndufb2 (132956112): NADH dehydrogenase (ubiquinone) 1 beta subcomplex subunit 2 [K03958]
  ndufb3 (132978779): NADH dehydrogenase (ubiquinone) 1 beta subcomplex subunit 3 [K03959]
  ndufb4 (132994211): NADH dehydrogenase (ubiquinone) 1 beta subcomplex subunit 4 [K03960]
  ndufb5 (132964272): NADH dehydrogenase (ubiquinone) 1 beta subcomplex subunit 5 [K03961]
  ndufb6 (132990308): NADH dehydrogenase (ubiquinone) 1 beta subcomplex subunit 6 [K03962]
  ndufb7 (132986848): NADH dehydrogenase (ubiquinone) 1 beta subcomplex subunit 7 [K03963]
  ndufb8 (132955072): NADH dehydrogenase (ubiquinone) 1 beta subcomplex subunit 8 [K03964]
  ndufb9 (132991407): NADH dehydrogenase (ubiquinone) 1 beta subcomplex subunit 9 [K03965]
  ndufb10 (132995468): NADH dehydrogenase (ubiquinone) 1 beta subcomplex subunit 10 [K03966]
  ndufc1 (132982503): NADH dehydrogenase (ubiquinone) 1 subunit C1 [K03967]
  ndufc2 (132980736): NADH dehydrogenase (ubiquinone) 1 subunit C2 [K03968]
  gpaa1 (132979227): GPI-anchor transamidase subunit GAA1 [K05289]
  pigk (132979383): GPI-anchor transamidase subunit K [K05290]
  pigs (132987901): GPI-anchor transamidase subunit S [K05291]
  pigt (132989482): GPI-anchor transamidase subunit T [K05292]
  pigu (132977281): GPI-anchor transamidase subunit U [K05293]
  132975630: cytochrome c [K08738]
  132987440: cytochrome c-b [K08738]
  b4galnt3b (132972451): (RefSeq) beta-1,4-N-acetylgalactosaminyltransferase 3 isoform X1 [K09656; EC 2.4.1.244]
  b4galnt4a (132973211): (RefSeq) N-acetyl-beta-glucosaminyl-glycoprotein 4-beta-N-acetylgalactosaminyltransferase 1 [K09657; EC 2.4.1.244]
  chst10 (132959514): carbohydrate 3-sulfotransferase 10 [K09674; EC 2.8.2.-]
  b3gat2 (132975904): (RefSeq) galactosylgalactosylxylosylprotein 3-beta-glucuronosyltransferase 2 [K10157; EC 2.4.1.135]
  ndufb11 (132989906): NADH dehydrogenase (ubiquinone) 1 beta subcomplex subunit 11 [K11351]
  ndufa12 (132956622): NADH dehydrogenase (ubiquinone) 1 alpha subcomplex subunit 12 [K11352]
  ndufa13 (132979044): NADH dehydrogenase (ubiquinone) 1 alpha subcomplex subunit 13 [K11353]
  pdhx (132973232): dihydrolipoamide dehydrogenase-binding protein of pyruvate dehydrogenase complex [K13997]
  pfkfb1 (132990057): (RefSeq) 6-phosphofructo-2-kinase/fructose-2, 6-bisphosphatase 1 isoform X1 [K19028; EC 2.7.1.105, 3.1.3.46]
  si:dkey-96f10.1 (132990206): (RefSeq) 6-phosphofructo-2-kinase/fructose-2, 6-bisphosphatase isoform X1 [K19028; EC 2.7.1.105, 3.1.3.46]
  pfkfb2b (132976892): (RefSeq) 6-phosphofructo-2-kinase/fructose-2, 6-bisphosphatase 2 isoform X1 [K19029; EC 2.7.1.105, 3.1.3.46]
  132989746: 6-phosphofructo-2-kinase/fructose-2, 6-bisphosphatase 2-like isoform X1 [K19029; EC 2.7.1.105, 3.1.3.46]
  132977646: 6-phosphofructo-2-kinase/fructose-2, 6-bisphosphatase 4-like isoform X1 [K19030; EC 2.7.1.105, 3.1.3.46]
  132977728: 6-phosphofructo-2-kinase/fructose-2, 6-bisphosphatase 4-like isoform X1 [K19030; EC 2.7.1.105, 3.1.3.46]

Modules complete in this genome
  Steroid hormone biosynthesis, cholesterol => pregnenolone => progesterone (M00107)
  C21-Steroid hormone biosynthesis, progesterone => cortisol/cortisone (M00109)
  C19/C18-Steroid hormone biosynthesis, pregnenolone => androstenedione => estrone (M00110)
  Serine biosynthesis, glycerate-3P => serine (M00020)
  GABA (gamma-Aminobutyrate) shunt (M00027)
  Thyroid hormone biosynthesis, tyrosine => triiodothyronine/thyroxine (M00043)
  Urea cycle (M00029)
  Methionine degradation (M00035)
  Ubiquinone biosynthesis, eukaryotes, 4-hydroxybenzoate + polyprenyl-PP => ubiquinone (M00128)
  Pyrimidine degradation, uracil => beta-alanine, thymine => 3-aminoisobutanoate (M00046)
  De novo purine biosynthesis, PRPP + glutamine => IMP (M00048)
  Adenine ribonucleotide biosynthesis, IMP => ADP,ATP (M00049)
  Guanine ribonucleotide biosynthesis, IMP => GDP,GTP (M00050)
  Pyrimidine ribonucleotide biosynthesis, UMP => UDP/UTP,CDP/CTP (M00052)
  Inositol phosphate metabolism, PI=> PIP2 => Ins(1,4,5)P3 => Ins(1,3,4,5)P4 (M00130)
  Inositol phosphate metabolism, Ins(1,3,4,5)P4 => Ins(1,3,4)P3 => myo-inositol (M00131)
  Inositol phosphate metabolism, Ins(1,3,4)P3 => phytate (M00132)
  Polyamine biosynthesis, arginine => ornithine => putrescine (M00134)
  Lysine degradation, lysine => saccharopine => acetoacetyl-CoA (M00032)
  Deoxyribonucleotide biosynthesis, ADP/GDP/CDP/UDP => dATP/dGTP/dCTP/dUTP (M00053)
  Methionine salvage pathway (M00034)
  Leucine degradation, leucine => acetoacetate + acetyl-CoA (M00036)
  beta-Oxidation, acyl-CoA synthesis (M00086)
  GABA biosynthesis, eukaryotes, putrescine => GABA (M00135)
  Lactosylceramide biosynthesis (M00066)
  C1-unit interconversion, eukaryotes (M00141)
  N-glycan precursor biosynthesis (M00055)
  Glycosaminoglycan biosynthesis, linkage tetrasaccharide (M00057)
  Glycosaminoglycan biosynthesis, chondroitin sulfate backbone (M00058)
  Glycosaminoglycan biosynthesis, heparan sulfate backbone (M00059)
  Cysteine biosynthesis, homocysteine + serine => cysteine (M00338)
  Melatonin biosynthesis, animals, tryptophan => serotonin => melatonin (M00037)
  Tryptophan metabolism, tryptophan => kynurenine => 2-aminomuconate (M00038)
  Catecholamine biosynthesis, tyrosine => dopamine => noradrenaline => adrenaline (M00042)
  Tyrosine degradation, tyrosine => homogentisate (M00044)
  Histidine degradation, histidine => N-formiminoglutamate => glutamate (M00045)
  Creatine pathway (M00047)
  NADH dehydrogenase (ubiquinone) Fe-S protein/flavoprotein complex, mitochondria (M00143)
  NADH dehydrogenase (ubiquinone) 1 alpha subcomplex (M00146)
  Succinate dehydrogenase (ubiquinone) (M00148)
  Citrate cycle, first carbon oxidation, oxaloacetate => 2-oxoglutarate (M00010)
  Citrate cycle, second carbon oxidation, 2-oxoglutarate => oxaloacetate (M00011)
  Glycolysis, core module involving three-carbon compounds (M00002)
  Gluconeogenesis, oxaloacetate => fructose-6P (M00003)
  Pentose phosphate pathway (Pentose phosphate cycle) (M00004)
  PRPP biosynthesis, ribose-5P => PRPP (M00005)
  Pentose phosphate pathway, oxidative phase, glucose-6P => ribulose-5P (M00006)
  Glycolysis (Embden-Meyerhof pathway), glucose => pyruvate (M00001)
  Glutathione biosynthesis, glutamate => glutathione (M00118)
  Fatty acid elongation in endoplasmic reticulum (M00415)
  Pentose phosphate pathway, non-oxidative phase, fructose-6P => ribose-5P (M00007)
  Citrate cycle (TCA cycle, Krebs cycle) (M00009)
  Cholecalciferol biosynthesis (M00103)
  Glucuronate pathway (uronate pathway) (M00014)
  Proline biosynthesis, glutamate => proline (M00015)
  Coenzyme A biosynthesis, pantothenate => CoA (M00120)
  C5 isoprenoid biosynthesis, mevalonate pathway (M00095)
  Acylglycerol degradation (M00098)
  Sphingosine biosynthesis (M00099)
  Sphingosine degradation (M00100)
  Cholesterol biosynthesis, FPP => cholesterol (M00101)
  Propanoyl-CoA metabolism, propanoyl-CoA => succinyl-CoA (M00741)
  Purine degradation, xanthine => urea (M00546)
  Cytochrome bc1 complex respiratory unit (M00151)
  UDP-Glc biosynthesis, Glc => UDP-Glc (M00549)
  Betaine biosynthesis, choline => betaine (M00555)
  Glycine cleavage system (M00621)
  Galactose degradation, Leloir pathway, galactose => alpha-D-glucose-1P (M00632)
  UDP-Gal biosynthesis, Gal => UDP-Gal (M00554)
  Sulfoglycolipids biosynthesis, ceramide/1-alkyl-2-acylglycerol => sulfatide/seminolipid (M00067)
  Glycosphingolipid biosynthesis, ganglio series, LacCer => GT3 (M00069)
  Glycosphingolipid biosynthesis, lacto-series, LacCer => Lc4Cer (M00070)
  Glycosphingolipid biosynthesis, neolacto-series, LacCer => nLc4Cer (M00071)
  N-glycosylation by oligosaccharyltransferase (M00072)
  N-glycan precursor trimming (M00073)
  N-glycan biosynthesis, complex type (M00075)
  Dermatan sulfate degradation (M00076)
  Chondroitin sulfate degradation (M00077)
  V-type ATPase, eukaryotes (M00160)
  Heparan sulfate degradation (M00078)
  Keratan sulfate degradation (M00079)
  Fatty acid biosynthesis, initiation (M00082)
  Fatty acid biosynthesis, elongation (M00083)
  Pyruvate oxidation, pyruvate => acetyl-CoA (M00307)
  Fatty acid elongation in mitochondria (M00085)
  beta-Oxidation (M00087)
  Triacylglycerol biosynthesis (M00089)
  Phosphatidylcholine (PC) biosynthesis, choline => PC (M00090)
  Phosphatidylcholine (PC) biosynthesis, PE => PC (M00091)
  Phosphatidylethanolamine (PE) biosynthesis, ethanolamine => PE (M00092)
  Ceramide biosynthesis (M00094)
  beta-Oxidation, peroxisome, VLCFA (M00861)
  Tetrahydrobiopterin biosynthesis, GTP => BH4 (M00842)
  Arginine biosynthesis, ornithine => arginine (M00844)
  Glycogen degradation, glycogen => glucose-6P (M00855)
  Glycogen biosynthesis, glucose-1P => glycogen/starch (M00854)
  Lipoic acid biosynthesis, eukaryotes, octanoyl-ACP => dihydrolipoyl-H (M00882)
  Lipoic acid biosynthesis, animals and bacteria, octanoyl-ACP => dihydrolipoyl-H => dihydrolipoyl-E2 (M00883)
  Molybdenum cofactor biosynthesis, GTP => molybdenum cofactor (M00880)
  UDP-GlcNAc biosynthesis, eukaryotes, Fru-6P => UDP-GlcNAc (M00892)
  O-glycan biosynthesis, mannose type (core M3) (M00872)
  Pyrimidine deoxyribonucleotide biosynthesis, UDP => dTTP (M00938)
  Proline degradation, proline => glutamate (M00970)
  Proline metabolism (M00972)
  Guanine ribonucleotide degradation, GMP => Urate (M00959)
  CMP-Neu5Ac/Neu5Gc biosynthesis, animals, UDP-GlcNAc => CMP-Neu5Ac => CMP-Neu5Gc (M00955)
  Betaine metabolism, animals, betaine => glycine (M00974)
  Adenine ribonucleotide degradation, AMP => Urate (M00958)
  NAD biosynthesis, tryptophan => quinolinate => NAD (M00912)
  GDP-L-Fuc biosynthesis, GDP-Man => GDP-L-Fuc (M01016)
  GPI-anchor remodeling (M00983)
  UDP-GlcNAc biosynthesis, GlcNAc => UDP-GlcNAc (M01003)
  GDP-Man biosynthesis, Man => GDP-Man (M01015)
  GDP-L-Fuc biosynthesis, L-Fuc => GDP-L-Fuc (M01001)
  GDP-Man biosynthesis, Fru-6P => GDP-Man (M01000)
  C19-Steroid hormone biosynthesis, pregnenolone => testosterone => dihydrotestosterone (M00976)
